One subsystem of JB_bin_2_pep (JianfengLiu1/Biohydrogen_GEMs_iMeta), a genome-scale metabolic model of an organism or community that the file does not name: 38 reactions and 23 genes.
The model file names no subsystems; reactions are grouped by the subsystem or pathway that their identifiers have in BiGG, VMH, KEGG or MetaCyc, so a group may be only a fragment of its pathway.

1. 2-Acyl-sn-glycero-3-phosphatidate (n-C12:0) transporter via facilitated diffusion (periplasm)
   2-dodecanoyl-sn-glycerol 3-phosphate [periplasm] → 2-dodecanoyl-sn-glycerol 3-phosphate [cytosol]
   MetaNetX MNXR94743

2. 2-Acyl-sn-glycero-3-phosphatidate (n-C16:1) transporter via facilitated diffusion (periplasm)
   2-hexadec-9-enoyl-sn-glycerol 3-phosphate [periplasm] → 2-hexadec-9-enoyl-sn-glycerol 3-phosphate [cytosol]
   MetaNetX MNXR94747

3. Acetaldehyde reversible transport (periplasm)
   Acetaldehyde [periplasm] ⇌ Acetaldehyde [cytosol]
   Genes: none (spontaneous)
   MetaNetX MNXR95212

4. Calcium transport via ABC system (periplasm), EC 3.6.3.8
   ATP [cytosol] + Calcium [periplasm] + H2O [cytosol] → ADP [cytosol] + Calcium [cytosol] + H+ [cytosol] + Phosphate [cytosol]
   Genes: JB_bin_2_GM000530
   Rhea 18105, 18106; MetaNetX MNXR96434

5. Cellobiose transport via PEPPyr PTS
   Cellobiose [extracellular space] + Phosphoenolpyruvate [cytosol] → 6-Phospho-beta-D-glucosyl-(1,4)-D-glucose [cytosol] + Pyruvate [cytosol]
   MetaNetX MNXR96586

6. CO2 transporter via diffusion (periplasm)
   CO2 [periplasm] ⇌ CO2 [cytosol]
   Genes: none (spontaneous)
   MetaNetX MNXR96810

7. Co transport via diffusion (periplasm to cytosol)
   Carbon monoxide [periplasm] ⇌ Carbon monoxide [cytosol]
   Genes: none (spontaneous)
   MetaNetX MNXR96863

8. D-galactose transport via ABC system (periplasm), EC 3.6.3.17
   ATP [cytosol] + D-Galactose [periplasm] + H2O [cytosol] → ADP [cytosol] + D-Galactose [cytosol] + H+ [cytosol] + Phosphate [cytosol]
   Genes: JB_bin_2_GM000010
   MetaNetX MNXR100023

9. D-glucose transport via ABC system (periplasm), EC 3.6.3.17
   ATP [cytosol] + D-Glucose [periplasm] + H2O [cytosol] → ADP [cytosol] + D-Glucose [cytosol] + H+ [cytosol] + Phosphate [cytosol]
   Genes: JB_bin_2_GM000010
   MetaNetX MNXR100236

10. Sn-Glycerol 3-phosphate transport via ABC system (periplasm), EC 3.6.3.20
   ATP [cytosol] + Glycerol 3-phosphate [periplasm] + H2O [cytosol] → ADP [cytosol] + Glycerol 3-phosphate [cytosol] + H+ [cytosol] + Phosphate [cytosol]
   Rhea 21668, 21669; MetaNetX MNXR100320

11. Glycerol transport via channel (periplasm)
   Glycerol [cytosol] ⇌ Glycerol [periplasm]
   Genes: none (spontaneous)
   Rhea 29675, 29676; MetaNetX MNXR100343

12. Glutathione export via ABC system (cytoplasm to periplasm)
   ATP [cytosol] + Reduced glutathione [cytosol] + H2O [cytosol] → ADP [cytosol] + Reduced glutathione [periplasm] + H+ [cytosol] + Phosphate [cytosol]
   Genes: JB_bin_2_GM000313
   Rhea 29787, 29788; MetaNetX MNXR100447

13. H2O transport via diffusion (periplasm)
   H2O [periplasm] ⇌ H2O [cytosol]
   Genes: none (spontaneous)
   Rhea 29667, 29668; MetaNetX MNXR98641

14. Lactose transport via proton aniport (periplasm)
   H+ [periplasm] + Lactose [cytosol] → H+ [cytosol] + Lactose [periplasm]
   Rhea 28863, 28864; MetaNetX MNXR101026

15. L-leucine transport via ABC system (periplasm)
   ATP [cytosol] + H2O [cytosol] + L-Leucine [periplasm] → ADP [cytosol] + H+ [cytosol] + L-Leucine [cytosol] + Phosphate [cytosol]
   Genes: JB_bin_2_GM000846 or JB_bin_2_GM000847 or (JB_bin_2_GM000843 and JB_bin_2_GM000845) or (JB_bin_2_GM000844 and JB_bin_2_GM000846)
   Rhea 29807, 29808; MetaNetX MNXR101054

16. Melibiose transport in via symport (periplasm)
   H+ [periplasm] + Melibiose [periplasm] → H+ [cytosol] + Melibiose [cytosol]
   Genes: JB_bin_2_GM000449 or JB_bin_2_GM000666
   MetaNetX MNXR138587

17. Methanol reversible transport via diffusion (periplasm)
   Methanol [periplasm] ⇌ Methanol [cytosol]
   Genes: none (spontaneous)
   Rhea 34871, 34872; MetaNetX MNXR101464

18. 1-O-methyl-Beta-D-glucuronate transport via proton symport (periplasm)
   H+ [periplasm] + 1-O-methyl-Beta-D-glucuronate [periplasm] → H+ [cytosol] + 1-O-methyl-Beta-D-glucuronate [cytosol]
   Genes: JB_bin_2_GM000156

19. Phosphatidate transport via ABC system (n-C12:0, periplasm)
   ATP [cytosol] + H2O [cytosol] + 1,2-didodecanoyl-sn-glycerol 3-phosphate [cytosol] → ADP [cytosol] + H+ [cytosol] + 1,2-didodecanoyl-sn-glycerol 3-phosphate [periplasm] + Phosphate [cytosol]
   Genes: JB_bin_2_GM000350 or JB_bin_2_GM001177 or JB_bin_2_GM001458
   MetaNetX MNXR102304

20. Phosphatidate transport via ABC system (n-C16:1, periplasm)
   ATP [cytosol] + H2O [cytosol] + 1,2-dihexadec-9-enoyl-sn-glycerol 3-phosphate [cytosol] → ADP [cytosol] + H+ [cytosol] + 1,2-dihexadec-9-enoyl-sn-glycerol 3-phosphate [periplasm] + Phosphate [cytosol]
   Genes: JB_bin_2_GM000350 or JB_bin_2_GM001177 or JB_bin_2_GM001458
   MetaNetX MNXR102308

21. Phosphatidylglycerol transport via ABC system (n-C12:0, periplasm)
   ATP [cytosol] + H2O [cytosol] + Phosphatidylglycerol (didodecanoyl, n-C12:0) [cytosol] → ADP [cytosol] + H+ [cytosol] + Phosphatidylglycerol (didodecanoyl, n-C12:0) [periplasm] + Phosphate [cytosol]
   Genes: JB_bin_2_GM000350 or JB_bin_2_GM001177 or JB_bin_2_GM001458
   MetaNetX MNXR102516

22. Phosphatidylglycerol transport via ABC system (n-C16:1, periplasm)
   ATP [cytosol] + H2O [cytosol] + Phosphatidylglycerol (dihexadec-9-enoyl, n-C16:1) [cytosol] → ADP [cytosol] + H+ [cytosol] + Phosphatidylglycerol (dihexadec-9-enoyl, n-C16:1) [periplasm] + Phosphate [cytosol]
   Genes: JB_bin_2_GM000350 or JB_bin_2_GM001177 or JB_bin_2_GM001458
   MetaNetX MNXR102520

23. Phosphatidylglycerophosphate transport via ABC system (n-C12:0, periplasm)
   ATP [cytosol] + H2O [cytosol] + Phosphatidylglycerophosphate (didodecanoyl, n-C12:0) [cytosol] → ADP [cytosol] + H+ [cytosol] + Phosphatidylglycerophosphate (didodecanoyl, n-C12:0) [periplasm] + Phosphate [cytosol]
   Genes: JB_bin_2_GM000350 or JB_bin_2_GM001177 or JB_bin_2_GM001458
   MetaNetX MNXR102550

24. Phosphatidylglycerophosphate transport via ABC system (n-C16:1, periplasm)
   ATP [cytosol] + H2O [cytosol] + Phosphatidylglycerophosphate (dihexadec-9-enoyl, n-C16:1) [cytosol] → ADP [cytosol] + H+ [cytosol] + Phosphatidylglycerophosphate (dihexadec-9-enoyl, n-C16:1) [periplasm] + Phosphate [cytosol]
   Genes: JB_bin_2_GM000350 or JB_bin_2_GM001177 or JB_bin_2_GM001458
   MetaNetX MNXR102554

25. Na+/Propionate symporter (periplasm)
   Sodium [periplasm] + Propionate (n-C3:0) [periplasm] → Sodium [cytosol] + Propionate (n-C3:0) [cytosol]
   Genes: JB_bin_2_GM001437
   MetaNetX MNXR103093

26. L-proline transport via ABC system (periplasm)
   ATP [cytosol] + H2O [cytosol] + L-Proline [periplasm] → ADP [cytosol] + H+ [cytosol] + Phosphate [cytosol] + L-Proline [cytosol]
   Genes: JB_bin_2_GM000421 or JB_bin_2_GM001319
   Rhea 29815, 29816; MetaNetX MNXR103210

27. Na+/Proline-L symporter (periplasm)
   Sodium [periplasm] + L-Proline [periplasm] → Sodium [cytosol] + L-Proline [cytosol]
   Genes: JB_bin_2_GM001437
   Rhea 28967, 28968; MetaNetX MNXR103197

28. Putrescine transport via ABC system (periplasm), EC 3.6.3.31
   ATP [cytosol] + H2O [cytosol] + Putrescine [periplasm] → ADP [cytosol] + H+ [cytosol] + Phosphate [cytosol] + Putrescine [cytosol]
   Genes: JB_bin_2_GM000963
   Rhea 29995, 29996; MetaNetX MNXR103338

29. D-ribose transport via ABC system (periplasm), EC 3.6.3.17
   ATP [cytosol] + H2O [cytosol] + D-Ribose [periplasm] → ADP [cytosol] + H+ [cytosol] + Phosphate [cytosol] + D-Ribose [cytosol]
   Genes: JB_bin_2_GM001119
   Rhea 29903, 29904; MetaNetX MNXR104034

30. Sulfite transport via ABC system (periplasm)
   ATP [cytosol] + H2O [cytosol] + Sulfite [periplasm] → ADP [cytosol] + H+ [cytosol] + Phosphate [cytosol] + Sulfite [cytosol]
   Genes: JB_bin_2_GM000963
   MetaNetX MNXR104458

31. L-threonine transport via ABC system (periplasm)
   ATP [cytosol] + H2O [cytosol] + L-Threonine [periplasm] → ADP [cytosol] + H+ [cytosol] + Phosphate [cytosol] + L-Threonine [cytosol]
   Genes: JB_bin_2_GM000846 or (JB_bin_2_GM000843 and JB_bin_2_GM000845) or (JB_bin_2_GM000844 and JB_bin_2_GM000846)
   MetaNetX MNXR104849

32. L-valine transport via ABC system (periplasm)
   ATP [cytosol] + H2O [cytosol] + L-Valine [periplasm] → ADP [cytosol] + H+ [cytosol] + Phosphate [cytosol] + L-Valine [cytosol]
   Genes: JB_bin_2_GM000846 or JB_bin_2_GM000847 or (JB_bin_2_GM000843 and JB_bin_2_GM000845) or (JB_bin_2_GM000844 and JB_bin_2_GM000846)
   Rhea 29803, 29804; MetaNetX MNXR105187

33. Autoinducer-2 ABC transporter
   ATP [cytosol] + H2O [cytosol] + (2R,4S)-2-methyl-2,3,3,4-tetrahydroxytetrahydrofuran [periplasm] → ADP [cytosol] + H+ [cytosol] + (2R,4S)-2-methyl-2,3,3,4-tetrahydroxytetrahydrofuran [cytosol] + Phosphate [cytosol]
   Genes: JB_bin_2_GM001444 and JB_bin_2_GM001445 and JB_bin_2_GM001446 and JB_bin_2_GM001447

34. Quorum signal AI-2 exporter
   (2R,4S)-2-methyl-2,3,3,4-tetrahydroxytetrahydrofuran [cytosol] → (2R,4S)-2-methyl-2,3,3,4-tetrahydroxytetrahydrofuran [periplasm]

35. Glycine betaine transport via ABC system (periplasm)
   ATP [cytosol] + Glycine betaine [periplasm] + H2O [cytosol] → ADP [cytosol] + Glycine betaine [cytosol] + H+ [cytosol] + Phosphate [cytosol]
   Genes: JB_bin_2_GM000421 or JB_bin_2_GM001319
   Rhea 32783, 32784; MetaNetX MNXR100314

36. Glycine betaine transport via proton antiport (periplasm)
   Glycine betaine [cytosol] + H+ [periplasm] → Glycine betaine [periplasm] + H+ [cytosol]

37. Spermidine transport via ABC system (periplasm), EC 3.6.3.31
   ATP [cytosol] + H2O [cytosol] + Spermidine [periplasm] → ADP [cytosol] + H+ [cytosol] + Phosphate [cytosol] + Spermidine [cytosol]
   Genes: JB_bin_2_GM000963
   Rhea 29999, 30000; MetaNetX MNXR104494

38. Spermidine transport out via proton antiport (periplasm)
   H+ [periplasm] + Spermidine [cytosol] → H+ [cytosol] + Spermidine [periplasm]
   Rhea 28735, 28736; MetaNetX MNXR104497

Subsystem: Transport, Inner Membrane